Organism: Mus musculus
Category: Metabolic
Propagated by homology from PW038752

Reactions among these elements:
1. Dihydroxyacetone phosphate + NADH => Glycerol 3-phosphate + NAD; enzyme: Glycerol-3-phosphate dehydrogenase [NAD(+)], cytoplasmic (Gpd1)
2. Octanoyl-CoA + Glycerol 3-phosphate => Coenzyme A + LysoPA(8:0/0:0); enzyme: Glycerol-3-phosphate acyltransferase (Gpam)
3. LysoPA(8:0/0:0) + Isotetracosanoyl-CoA => Coenzyme A + PA(8:0/i-24:0); enzyme: 1-Acyl-sn-glycerol-3-phosphate acyltransferase (Agpat2)
4. PA(8:0/i-24:0) + Water => DG(8:0/i-24:0/0:0) + Phosphate; enzyme: Phosphatidate phosphatase (Lpin1)
5. DG(8:0/i-24:0/0:0) + Anteisopentadecanoyl-CoA => TG(8:0/i-24:0/a-15:0) + Coenzyme A; enzyme: Diacylglycerol O-acyltransferase

Proteins:
Glycerol-3-phosphate dehydrogenase [NAD(+)], cytoplasmic (Gpd1, P13707)

Metabolites:
Anteisopentadecanoyl-CoA; Coenzyme A; DG(8:0/i-24:0/0:0); Dihydroxyacetone phosphate; Glycerol 3-phosphate; Hydrogen Ion; Isotetracosanoyl-CoA; LysoPA(8:0/0:0); NAD; NADH; Octanoyl-CoA; PA(8:0/i-24:0); Phosphate; TG(8:0/i-24:0/a-15:0); Water

Description:
A triglyceride (TG, triacylglycerol, TAG, or triacylglyceride) is an ester derived from glycerol and three fatty acids. Triglycerides are the main constituents of body fat in humans and other animals, as well as vegetable fat. They are also present in the blood to enable the bidirectional transference of adipose fat and blood glucose from the liver, and are a major component of human skin oils. (Wikipedia) De novo biosynthesis of triglycerides is also known as the phosphatidic acid pathway, and it is mainly associated with the liver and adipose tissue. All membrane-localized enzymes are coloured dark green in the image. First, dihydroxyacetone phosphate (or glycerone phosphate) from glycolysis is used by the cytosolic enzyme glycerol-3-phosphate dehydrogenase [NAD(+)] to synthesize sn-glycerol 3-phosphate. Second, the mitochondrial outer membrane enzyme glycerol-3-phosphate acyltransferase esterifies an acyl-group to the sn-1 position of sn-glycerol 3-phosphate to form 1-acyl-sn-glycerol 3-phosphate (lysophosphatidic acid or LPA). The next three steps are localized to the endoplasmic reticulum membrane. The enzyme 1-acyl-sn-glycerol-3-phosphate acyltransferase converts LPA into phosphatidic acid (1,2-diacyl-sn-glycerol 3-phosphate) by esterifying an acyl-group to the sn-2 position of the glycerol backbone. Next, magnesium-dependent phosphatidate phosphatase catalyzes the conversion of phosphatidic acid into diacylglycerol. Last, the enzyme diacylglycerol O-acyltransferase synthesizes triacylglycerol from diacylglycerol and a fatty acyl-CoA.

Pathway: De Novo Triacylglycerol Biosynthesis TG(8:0/i-24:0/a-15:0) (PW147808)